One subsystem of Path2Models BMID000000142233, a genome-scale metabolic model of Escherichia coli O150:H5 (strain SE15): 4 reactions and 2 genes.
The model assigns no subsystems; reactions are grouped by the KEGG pathway of their KEGG reaction, so a group may be only a fragment of its pathway. Arrows are two-way because the pipeline did not curate directions.

- 4-hydroxycinnamyl alcohol <=> p-hydroxyphenyl lignin in the intracellular. Donor:hydrogen-peroxide oxidoreductase (EC 1.11.1.21, 1.11.1.7), encoded by ECSF_3804. KEGG R04007.
- coniferol <=> guaiacyl lignin in the intracellular. Donor:hydrogen-peroxide oxidoreductase (EC 1.11.1.21, 1.11.1.7), encoded by ECSF_3804. KEGG R02596.
- sinapyl alcohol <=> syringal lignin in the intracellular. Donor:hydrogen-peroxide oxidoreductase (EC 1.11.1.21, 1.11.1.7), encoded by ECSF_3804. KEGG R03919.
- H2O + cis-beta-D-glucosyl-2-hydroxycinnamate <=> cis-2-coumarate + D-glucopyranose in the intracellular. beta-D-Glucosyl-2-coumarinate glucohydrolase (EC 3.2.1.21), encoded by ECSF_2015. KEGG R04998.

Genes: ECSF_3804, ECSF_2015

Subsystem: Phenylpropanoid biosynthesis